iSBO_1134 (pascalaldo/bigg_models_data): Anaplerotic Reactions
Organism: an organism or community that the file does not name
7 reactions and 8 genes.

- H2O + Glyoxylate + Acetyl-CoA → H+ + CoA + L-Malate in the cytosol. malate synthase (EC 2.3.3.9), encoded by SBO_4034.
- NAD+ + L-Malate → CO2 + Pyruvate + NADH in the cytosol. malic enzyme (NAD) (EC 1.1.1.38, 1.1.1.39), encoded by SBO_1578.
- L-Malate + NADP+ → CO2 + NADPH + Pyruvate in the cytosol. malic enzyme (NADP) (EC 1.1.1.40), encoded by SBO_2478.
- H2O + Diphosphate → 2 Phosphate + H+ in the cytosol. inorganic diphosphatase (EC 3.6.1.1), encoded by SBO_2776 or SBO_4219 or SBO_2523.
- H2O + Inorganic triphosphate → Phosphate + H+ + Diphosphate in the cytosol. inorganic triphosphatase (EC 3.6.1.25), encoded by SBO_2523 or SBO_2776.
- CO2 + H2O + Phosphoenolpyruvate → Oxaloacetate + Phosphate + H+ in the cytosol. phosphoenolpyruvate carboxylase (EC 4.1.1.31), encoded by SBO_3975.
- Oxaloacetate + ATP → CO2 + Phosphoenolpyruvate + ADP in the cytosol. phosphoenolpyruvate carboxykinase (EC 4.1.1.49), encoded by SBO_3390.

Genes: SBO_4034, SBO_1578, SBO_2478, SBO_2776, SBO_4219, SBO_2523, SBO_3975, SBO_3390